Model Exported from COBRA Toolbox (emilpaulitz/PCM): MetaCyc:pentose phosphate pathway (non-oxidative branch) I
Organism: an organism or community that the file does not name
8 reactions and 4 genes.

1. D-Fructose 6-phosphate:D-glyceraldehyde-3-phosphate glycolaldehyde transferase, EC 2.2.1.1
   D-Fructose 6-phosphate + Glyceraldehyde 3-phosphate + 0.173234 prot_G00635 -> 2 H+, proton + Xylulose 5-phosphate + Erythrose 4-phosphate  (chloroplast)
   Genes: ATJea_2G44300
   Rhea 27626, 27627; KEGG R01067; MetaNetX MNXR106812

2. D-Fructose 6-phosphate:D-glyceraldehyde-3-phosphate glycolaldehyde transferase (reversible), EC 2.2.1.1
   2 H+, proton + Xylulose 5-phosphate + Erythrose 4-phosphate + 0.173234 prot_G00635 -> D-Fructose 6-phosphate + Glyceraldehyde 3-phosphate  (chloroplast)
   Genes: ATJea_2G44300
   Rhea 27626, 27627; KEGG R01067; MetaNetX MNXR106812

3. D-Fructose 6-phosphate:D-glyceraldehyde-3-phosphate glycolaldehyde transferase, EC 2.2.1.1
   D-Fructose 6-phosphate + Glyceraldehyde 3-phosphate + 0.173354 prot_G00886 -> 2 H+, proton + Xylulose 5-phosphate + Erythrose 4-phosphate  (chloroplast)
   Genes: ATJea_3G55870
   Rhea 27626, 27627; KEGG R01067; MetaNetX MNXR106812

4. D-Fructose 6-phosphate:D-glyceraldehyde-3-phosphate glycolaldehyde transferase (reversible), EC 2.2.1.1
   2 H+, proton + Xylulose 5-phosphate + Erythrose 4-phosphate + 0.173354 prot_G00886 -> D-Fructose 6-phosphate + Glyceraldehyde 3-phosphate  (chloroplast)
   Genes: ATJea_3G55870
   Rhea 27626, 27627; KEGG R01067; MetaNetX MNXR106812

5. sedoheptulose-7-phosphate:D-glyceraldehyde-3-phosphate glyceronetransferase (reversible), EC 2.2.1.2
   D-Fructose 6-phosphate + Erythrose 4-phosphate + 0.495503 prot_G01231 -> 2 H+, proton + Glyceraldehyde 3-phosphate + Sedoheptulose 7-phosphate  (chloroplast)
   Genes: ATJea_5G21320
   Rhea 17053, 17054; KEGG R08575; MetaNetX MNXR112107

6. sedoheptulose-7-phosphate:D-glyceraldehyde-3-phosphate glyceronetransferase, EC 2.2.1.2
   2 H+, proton + Glyceraldehyde 3-phosphate + Sedoheptulose 7-phosphate + 0.849979 prot_G01231 -> D-Fructose 6-phosphate + Erythrose 4-phosphate  (chloroplast)
   Genes: ATJea_5G21320
   Rhea 17053, 17054; KEGG R08575; MetaNetX MNXR112107

7. D-Ribulose-5-phosphate 3-epimerase (reversible), EC 5.1.3.1
   Xylulose 5-phosphate + 0.000975235 prot_G01526 -> Ribulose 5-phosphate  (chloroplast)
   Genes: ATJea_5G60170
   Rhea 13677, 13678; KEGG R01529; MetaNetX MNXR104083

8. D-Ribulose-5-phosphate 3-epimerase, EC 5.1.3.1
   Ribulose 5-phosphate + 0.000975235 prot_G01526 -> Xylulose 5-phosphate  (chloroplast)
   Genes: ATJea_5G60170
   Rhea 13677, 13678; KEGG R01529; MetaNetX MNXR104083

Genes: ATJea_2G44300, ATJea_3G55870, ATJea_5G60170, ATJea_5G21320